Cardiolipin Biosynthesis CL(i-13:0/i-13:0/i-20:0/i-18:0) (SMP0057470, PW058391)

Organism: Homo sapiens
Category: Disease

Description:
Cardiolipin (CL) is an important component of the inner mitochondrial membrane where it constitutes about 20% of the total lipid composition. It is essential for the optimal function of numerous enzymes that are involved in mitochondrial energy metabolism. (Wikipedia) Cardiolipin biosynthesis occurs mainly in the mitochondria, but there also exists an alternative synthesis route for CDP-diacylglycerol that takes place in the endoplasmic reticulum. This second route may supplement this pathway. All membrane-localized enzymes are coloured dark green in the image. First, dihydroxyacetone phosphate (or glycerone phosphate) from glycolysis is used by the cytosolic enzyme glycerol-3-phosphate dehydrogenase [NAD(+)] to synthesize sn-glycerol 3-phosphate. Second, the mitochondrial outer membrane enzyme glycerol-3-phosphate acyltransferase esterifies an acyl-group to the sn-1 position of sn-glycerol 3-phosphate to form 1-acyl-sn-glycerol 3-phosphate (lysophosphatidic acid or LPA). Third, the enzyme 1-acyl-sn-glycerol-3-phosphate acyltransferase converts LPA into phosphatidic acid (PA or 1,2-diacyl-sn-glycerol 3-phosphate) by esterifying an acyl-group to the sn-2 position of the glycerol backbone. PA is then transferred to the inner mitochondrial membrane to continue cardiolipin synthesis. Fourth, magnesium-dependent phosphatidate cytidylyltransferase catalyzes the conversion of PA into CDP-diacylglycerol. Fifth, CDP-diacylglycerol--glycerol-3-phosphate 3-phosphatidyltransferase synthesizes phosphatidylglycerophosphate (PGP). Sixth, phosphatidylglycerophosphatase and protein-tyrosine phosphatase dephosphorylates PGP to form phosphatidylglycerol (PG). Last, cardiolipin synthase catalyzes the synthesis of cardiolipin by transferring a phosphatidyl group from a second CDP-diacylglycerol to PG. It requires a divalent metal cation cofactor. Newly synthesized cardiolipins undergo remodeling, a process carried out by the enzyme tafazzin. A mutated tafazzin gene disrupts this post-synthetic remodeling and causes Barth syndrome (BTHS), an X-linked human disease (PMID: 16973164). BTHS patients seem to lack acyl specificity and consequently, many potential cardiolipin species can exist (PMID: 16226238).

Proteins:
Phosphatidate cytidylyltransferase 2 (CDS2, O95674); Cardiolipin synthase (CRLS1, Q9UJA2); CDP-diacylglycerol--glycerol-3-phosphate 3-phosphatidyltransferase, mitochondrial (PGS1, Q32NB8); Glycerol-3-phosphate acyltransferase 1, mitochondrial (GPAM, Q9HCL2); Glycerol-3-phosphate dehydrogenase [NAD(+)], cytoplasmic (GPD1, P21695); Phosphatidylglycerophosphatase and protein-tyrosine phosphatase 1 (PTPMT1, Q8WUK0); 1-acyl-sn-glycerol-3-phosphate acyltransferase epsilon (AGPAT5, Q9NUQ2)

Metabolites:
CDP-DG(i-13:0/i-13:0); CDP-DG(i-20:0/i-18:0); CL(i-13:0/i-13:0/i-20:0/i-18:0); Coenzyme A; Cytidine monophosphate; Cytidine triphosphate; Dihydroxyacetone phosphate; Glycerol 3-phosphate; Hydrogen Ion; Isotridecanoyl-CoA; LPA(i-13:0/0:0); NAD; NADH; PA(i-13:0/i-13:0); PG(i-13:0/i-13:0); PGP(i-13:0/i-13:0); Phosphate; Pyrophosphate; Water

Reactions:
1. NADH + Dihydroxyacetone phosphate + Hydrogen Ion => NAD + Glycerol 3-phosphate; catalyst: Glycerol-3-phosphate dehydrogenase [NAD(+)], cytoplasmic (GPD1)
2. Isotridecanoyl-CoA + Glycerol 3-phosphate => Coenzyme A + LPA(i-13:0/0:0); catalyst: Glycerol-3-phosphate acyltransferase 1, mitochondrial (GPAM)
3. LPA(i-13:0/0:0) + Isotridecanoyl-CoA => Coenzyme A + PA(i-13:0/i-13:0); catalyst: 1-acyl-sn-glycerol-3-phosphate acyltransferase epsilon (AGPAT5)
4. Cytidine triphosphate + PA(i-13:0/i-13:0) => CDP-DG(i-13:0/i-13:0) + Pyrophosphate; catalyst: Phosphatidate cytidylyltransferase 2 (CDS2); EC 2.7.7.41
5. CDP-DG(i-13:0/i-13:0) + Glycerol 3-phosphate => Cytidine monophosphate + PGP(i-13:0/i-13:0); catalyst: CDP-diacylglycerol--glycerol-3-phosphate 3-phosphatidyltransferase, mitochondrial (PGS1); EC 2.7.8.5
6. Water + PGP(i-13:0/i-13:0) => Phosphate + PG(i-13:0/i-13:0); catalyst: Phosphatidylglycerophosphatase and protein-tyrosine phosphatase 1 (PTPMT1)
7. CDP-DG(i-20:0/i-18:0) + PG(i-13:0/i-13:0) => Cytidine monophosphate + CL(i-13:0/i-13:0/i-20:0/i-18:0); catalyst: Cardiolipin synthase (CRLS1)

Linked pathways:
Glycolysis via Dihydroxyacetone phosphate

References:
PMID 16678169, PMID 21173190, PMID 22409430, PMID 18238778, PMID 16460752, PMID 24549054, PMID 7772607, PMID 14702039, PMID 17974005